Reactions with no subsystem in Escherichia coli K-12 (part 4 of 5)
Subsystem of Escherichia coli K12 SEED model (migp11/consistency-analysis), a genome-scale metabolic model of Escherichia coli K-12. It holds 903 reactions and 559 genes.

- ATP + H+ + Lipoate <-> PPi + Lipoyl-AMP in the cytosol. ATP:lipoate adenylyltransferase (EC 2.7.7.63), encoded by peg.4294.
- H+ [extracellular] + HYXN [extracellular] <-> H+ [cytosol] + HYXN [cytosol]. Hypoxanthine ion-coupled transport, encoded by (peg.3601) or (peg.3651).
- H2O + NAD + HYXN <-> NADH + H+ + XAN in the cytosol. Xanthine:NAD+ oxidoreductase (EC 1.17.1.4), encoded by (peg.280 and peg.281 and peg.282) or (peg.2818 and peg.2819 and peg.2820).
- H2O + NAD + XAN <-> NADH + H+ + Urate in the cytosol. xanthine:NAD+ oxidoreductase (EC 1.17.1.4), encoded by (peg.280 and peg.281 and peg.282) or (peg.2818 and peg.2819 and peg.2820).
- H+ [extracellular] + XAN [extracellular] <-> H+ [cytosol] + XAN [cytosol]. Xanthine ion-coupled transport (EC 2.A.40.-.-), encoded by BIOLOGGAPFILLING.
- L-Lysine [extracellular] + H+ [extracellular] + Cadaverine [cytosol] <-> L-Lysine [cytosol] + H+ [cytosol] + Cadaverine [extracellular]. Lysine/Cadaverine antiporter, encoded by peg.4044.
- ATP + H2CO3 + AIR -> ADP + Phosphate + H+ + 5'-Phosphoribosyl-4-carboxy-5-aminoimidazole in the cytosol. NCAIR synthetase and NCAIR mutase, encoded by peg.519 and peg.520.
- H+ [extracellular] + L-Rhamnose [extracellular] <-> H+ [cytosol] + L-Rhamnose [cytosol]. L-rhamnose transport via proton symport, encoded by peg.3828.
- ADP [cytosol] + Phosphate [cytosol] + 4 H+ [extracellular] <-> H2O [cytosol] + ATP [cytosol] + 3 H+ [cytosol]. ATP synthase (four protons for one ATP) (EC 3.6.3.14), encoded by peg.3668 and peg.3670 and peg.3671 and peg.3672 and peg.3673 and peg.3674 and peg.3675.
- ATP + Sedoheptulose7-phosphate <-> ADP + Sedoheptulose 1,7-bisphosphate in the cytosol. ATP:Sedoheptulose 7-phosphate 1-phosphotransferase (EC 2.7.1.11), encoded by peg.3835.
- H2O [cytosol] + ATP [cytosol] + Vitamin B12 [extracellular] -> ADP [cytosol] + Phosphate [cytosol] + H+ [cytosol] + Vitamin B12 [cytosol]. Vitamin ABC transport, encoded by peg.159 and peg.1693 and peg.1695.
- H+ [extracellular] + Galactose [extracellular] <-> H+ [cytosol] + Galactose [cytosol]. D-galactose transport in via proton symport, encoded by (peg.2794) or (peg.2894).
- H2O + Melitose <-> Sucrose + Galactose in the cytosol. Raffinose galactohydrolase (EC 3.2.1.22), encoded by peg.4031.
- H2O + Manninotriose <-> Galactose + Melibiose in the cytosol. rxn03838 (EC 3.2.1.22), encoded by peg.4031.
- H2O + Stachyose <-> Galactose + Melitose in the cytosol. a-galactosidase (stachyose) (EC 3.2.1.22), encoded by peg.4031.
- H+ [extracellular] + Melibiose [extracellular] <-> H+ [cytosol] + Melibiose [cytosol]. melibiose transport in via symport, encoded by peg.4032.
- DL-Serine_C3H7NO3 [extracellular] + H+ [extracellular] <-> DL-Serine_C3H7NO3 [cytosol] + H+ [cytosol]. SERt2 (EC 2.A.42.-.-), encoded by (peg.2752) or (peg.2798) or (peg.3056) or (peg.3472) or (peg.4118).
- H2O + NAD + gamma-glutamyl-gamma-butyraldehyde <-> NADH + 2 H+ + gamma-Glutamyl-GABA in the cytosol. rxn05126 (EC 1.2.1.-), encoded by peg.1288.
- H2O + NADP + gamma-glutamyl-gamma-butyraldehyde <-> NADPH + 2 H+ + gamma-Glutamyl-GABA in the cytosol. gamma-glutamyl-gamma aminobutyric acid dehydrogenase (EC 1.2.1.-), encoded by peg.1288.
- NADPH + 2 O2 + 2 NO <-> NADP + H+ + 2 Nitrate in the cytosol. nitric oxide, NADPH2:oxygen oxidoreductase (EC 1.14.12.17), encoded by peg.2522.
- NADH + 2 O2 + 2 NO <-> NAD + H+ + 2 Nitrate in the cytosol. nitric oxide, NAD(P)H2:oxygen oxidoreductase (EC 1.14.12.17), encoded by peg.2522.
- H+ [extracellular] + Nitrate [extracellular] <-> H+ [cytosol] + Nitrate [cytosol]. nitrate transport in via proton symport, encoded by (peg.1212) or (peg.1455).
- H+ [extracellular] + Glycolate [extracellular] <-> H+ [cytosol] + Glycolate [cytosol]. Glycolate transport via proton symport, encoded by peg.2925.
- O2 + Glycolate -> H2O2 + Glyoxalate in the cytosol. (S)-2-Hydroxy-acid:oxygen 2-oxidoreductase (EC 1.1.3.15), encoded by peg.2929.
- H+ [extracellular] + Inosine [extracellular] <-> H+ [cytosol] + Inosine [cytosol]. INSt2r, encoded by (peg.2366) or (peg.2915).
- H2O [cytosol] + ATP [cytosol] + K+ [extracellular] -> ADP [cytosol] + Phosphate [cytosol] + H+ [cytosol] + K+ [cytosol]. Potassium ABC transporter (EC 3.6.3.10, 3.6.3.12, 7.2.2.d), encoded by peg.687 and peg.688 and peg.689.
- H2O [cytosol] + ATP [cytosol] + Fe(III)dicitrate [extracellular] -> ADP [cytosol] + Phosphate [cytosol] + H+ [cytosol] + Fe(III)dicitrate [cytosol]. Fe(III)dicitrate-ABC transport (EC 3.6.3.34, 7.2.2.r), encoded by peg.4197 and peg.4199.
- 2 H+ [extracellular] + 2-Hydroxybutanedioic acid [extracellular] <-> 2 H+ [cytosol] + 2-Hydroxybutanedioic acid [cytosol]. Malate transport via proton symport (2 H), encoded by peg.3461.
- H2O [cytosol] + ATP [cytosol] + methanesulfonate [extracellular] -> ADP [cytosol] + Phosphate [cytosol] + H+ [cytosol] + methanesulfonate [cytosol]. methanesulfonate transport via ABC system, encoded by peg.918 and peg.919 and peg.921.
- O2 + FMNH2 + methanesulfonate -> H2O + FMN + Formaldehyde + Sulfite in the cytosol. FMNH2-dependent monooxygenase (methanesulfonate) (EC 1.14.14.34), encoded by peg.920.
- NADPH + FMN + H+ -> NADP + FMNH2 in the cytosol. FMNH2:NADP+ oxidoreductase (EC 1.5.1.29), encoded by (peg.837) or (peg.922).
- O2 + FMNH2 + Sulfoacetate -> H2O + Glyoxalate + FMN + Sulfite in the cytosol. FMNH2-dependent monooxygenase (sulfoacetate), encoded by peg.920.
- NADH + FMN + H+ -> NAD + FMNH2 in the cytosol. FMNH2:NAD+ oxidoreductase (EC 1.5.1.29), encoded by peg.922.
- O2 + FMNH2 + hexanesulfonate -> H2O + FMN + Sulfite + hexanal in the cytosol. FMN-dependent monooxygenase (hexanesulfonate), encoded by peg.920.
- O2 + Taurine + FMNH2 -> H2O + FMN + Sulfite + Aminoacetaldehyde in the cytosol. FMN-dependent monooxygenase (taurine) (EC 1.14.14.5), encoded by peg.920.
- O2 + FMNH2 + Isethionate -> H2O + FMN + Sulfite + Glycolaldehyde in the cytosol. FMNH2-dependent monooxygenase (EC 1.14.14.5), encoded by peg.920.
- O2 + FMNH2 + ethanesulfonate -> H2O + FMN + Acetaldehyde + Sulfite in the cytosol. FMNH2-dependent monooxygenase (ethanesulfonate), encoded by peg.920.
- O2 + FMNH2 + butanesulfonate -> H2O + FMN + Sulfite + Butanal in the cytosol. FMNH2-dependent monooxygenase (butanesulfonate) (EC 1.14.14.5), encoded by peg.920.
- H2O [cytosol] + ATP [cytosol] + Phosphate [extracellular] <-> ADP [cytosol] + 2 Phosphate [cytosol] + H+ [cytosol]. Orthophosphate-ABC transport (EC 3.6.3.27, 3.A.1.7.-, 7.3.2.1), encoded by peg.3662 and peg.3664 and peg.3665.
- H+ + hexadecanoyl-acp + Malonyl-acyl-carrierprotein- -> CO2 + ACP + 3-Oxooctodecanoyl-ACP in the cytosol. 3-Oxooctodecanoyl-ACP:malonyl-[acyl-carrier-protein] C-acyltransferase (decarboxylating) (EC 2.3.1.0), encoded by peg.1076 and peg.1080.
- NADPH + H+ + 3-Oxooctodecanoyl-ACP <-> NADP + 3-Hydroxyoctodecanoyl-ACP in the cytosol. 3-Hydroxyoctodecanoyl-ACP:NADP+ oxidoreductase (EC 1.1.1.0), encoded by peg.1078.
- 3-Hydroxyoctodecanoyl-ACP <-> H2O + trans-Octodec-2-enoyl-ACP in the cytosol. trans-Octodec-2-enoyl-ACP hydro-lyase (EC 4.2.1.0), encoded by peg.180.
- NADH + H+ + trans-Octodec-2-enoyl-ACP -> NAD + Octodecanoyl-ACP in the cytosol. trans-Octodec-2-enoyl-ACP:NAD+ oxidoreductase (A-specific) (EC 1.3.1.0), encoded by peg.1276.
- H2O [cytosol] + ATP [cytosol] + Fe2+ [extracellular] -> ADP [cytosol] + Phosphate [cytosol] + H+ [cytosol] + Fe2+ [cytosol]. iron (II) transport via ABC system, encoded by peg.3344.
- (S)-3-Hydroxytetradecanoyl-CoA <-> H2O + (2E)-Tetradecenoyl-CoA in the cytosol. (S)-3-Hydroxytetradecanoyl-CoA hydro-lyase (EC 4.2.1.17), encoded by (peg.2314) or (peg.3772).
- NADH + H+ + (2E)-Tetradecenoyl-CoA -> NAD + Myristoyl-CoA in the cytosol. acyl-CoA dehydrogenase (tetradecanoyl-CoA) (EC 1.3.99.3), encoded by peg.216.
- Arsenite [cytosol] <-> Arsenite [extracellular]. arsenite transporter via uniport, encoded by (peg.2603) or (peg.3435).
- H2O + UDP-glucose -> Glucose-1-phosphate + UMP in the cytosol. UDPglucose pyrophosphohydrolase (EC 3.6.1.8), encoded by peg.476.
- Phosphate + H+ + Glycogen <-> Glucose-1-phosphate + glycogen(n-1) in the cytosol. cpd00155 phosphorylase (EC 2.4.1.1), encoded by peg.3362.
- H+ [extracellular] + Glucose-1-phosphate [extracellular] <-> H+ [cytosol] + Glucose-1-phosphate [cytosol]. D-Glucose 1-phosphate transport via proton symport, encoded by BIOLOGGAPFILLING.
- ADPglucose + glycogen(n-1) <-> ADP + Glycogen in the cytosol. glycogen synthase (ADPGlc) (EC 2.4.1.21), encoded by peg.3363.
- H+ [extracellular] + Glycogen [extracellular] <-> H+ [cytosol] + Glycogen [cytosol]. Glycogen transport via proton symport, encoded by BIOLOGGAPFILLING.
- H2O [cytosol] + ATP [cytosol] + Gly-Tyr [extracellular] -> ADP [cytosol] + Phosphate [cytosol] + Gly-Tyr [cytosol]. Gly-Try ABC transporters (EC 3.A.1.5.-), encoded by (peg.1230 and peg.1231 and peg.1232 and peg.1233 and peg.1234) or (peg.1470 and peg.1471 and peg.1472 and peg.1473 and peg.1474) or (peg.2153 and peg.2154) or (peg.2967) or (peg.3473 and peg.3474 and peg.3475 and peg.3476 and peg.3477) or (peg.442).
- H2O [cytosol] + ATP [cytosol] + Sulfate [extracellular] -> ADP [cytosol] + Phosphate [cytosol] + Sulfate [cytosol] + H+ [cytosol]. Sulfate-ABC transport (EC 3.6.3.25), encoded by (peg.2390 and peg.2391 and peg.2392 and peg.2393) or (peg.2381 and peg.2390 and peg.2392 and peg.2393).
- H2O + ATP + GTP + Sulfate <-> Phosphate + PPi + GDP + APS in the cytosol. Sulfate adenyltransferase (EC 2.7.7.4), encoded by peg.2707 and peg.2708.
- Sulfate [extracellular] + H+ [extracellular] <-> Sulfate [cytosol] + H+ [cytosol]. sulfate transport in via proton symport (EC 2.A.53.-.-), encoded by UNIVERSAL.
- NADH [cytosol] + 4.5 H+ [cytosol] + Ubiquinone-8 [cytosol] <-> NAD [cytosol] + 3.5 H+ [extracellular] + Ubiquinol-8 [cytosol]. NADH dehydrogenase (ubiquinone-8 & 3.5 protons) (EC 1.6.5.3), encoded by peg.2250 and peg.2251 and peg.2252 and peg.2253 and peg.2254 and peg.2255 and peg.2256 and peg.2257 and peg.2258 and peg.2259 and peg.2260 and peg.2261 and peg.2262.
- H+ [extracellular] + Cytidine [extracellular] <-> H+ [cytosol] + Cytidine [cytosol]. Cytidine ion-coupled transport, encoded by (peg.2366) or (peg.2915).
- GTP + Cytidine <-> GDP + CMP in the cytosol. GTP:cytidine 5'-phosphotransferase (EC 2.7.1.48), encoded by peg.2042.
- UTP + Cytidine <-> UDP + CMP in the cytosol. UTP:cytidine 5'-phosphotransferase (EC 2.7.1.48), encoded by peg.2042.
- ATP + Cytidine <-> ADP + CMP in the cytosol. ATP:cytidine 5'-phosphotransferase (EC 2.7.1.48), encoded by peg.2042.
- ATP + CoA + H+ + fa1 -> PPi + AMP + fa1coa in the cytosol. FACOAL140(ISO) (EC 6.2.1.3), encoded by (peg.1685) or (peg.1788).
- H+ [extracellular] + Phenylpropanoate [extracellular] <-> H+ [cytosol] + Phenylpropanoate [cytosol]. 3-phenylpropionate transport via proton symport, reversible, encoded by peg.2506.
- H+ [extracellular] + Deoxyguanosine [extracellular] <-> H+ [cytosol] + Deoxyguanosine [cytosol]. deoxyguanosine transport in via proton symport, encoded by (peg.2366) or (peg.2915).
- H2O [cytosol] + ATP [cytosol] + Isethionate [extracellular] -> ADP [cytosol] + Phosphate [cytosol] + H+ [cytosol] + Isethionate [cytosol]. Isethionate transport via ABC system, encoded by peg.918 and peg.919 and peg.921.
- 2-Oxoglutarate [extracellular] + H+ [extracellular] <-> 2-Oxoglutarate [cytosol] + H+ [cytosol]. 2-oxoglutarate transport in via proton symport (EC 2.A.1.6.-), encoded by peg.2558.
- Cl- [extracellular] <-> Cl- [cytosol]. chlorideion transport out via diffusion, encoded by peg.2362.
- H2O + 1,3-Bisphospho-D-glycerate -> Phosphate + 2 H+ + DL-Glycerate 3-phosphate in the cytosol. 3-Phospho-D-glyceroyl phosphate phosphohydrolase (EC 3.6.1.7), encoded by peg.953.
- H+ [extracellular] + DL-Glycerate 3-phosphate [extracellular] <-> H+ [cytosol] + DL-Glycerate 3-phosphate [cytosol]. 3-Phospho-D-glycerate transport in/out via proton symport, encoded by BIOLOGGAPFILLING.
- NADH + H+ + Ubiquinone-8 -> NAD + Ubiquinol-8 in the cytosol. NADH dehydrogenase (ubiquinone-8 ) (EC 1.6.5.3), encoded by peg.1094.
- H2O [cytosol] + ATP [cytosol] + gly-glu-L [extracellular] -> ADP [cytosol] + Phosphate [cytosol] + H+ [cytosol] + gly-glu-L [cytosol]. Dipeptide transport via ABC system (gly-glu), encoded by (peg.1230 and peg.1231 and peg.1232 and peg.1233 and peg.1234) or (peg.1470 and peg.1471 and peg.1472 and peg.1473 and peg.1474) or (peg.2153 and peg.2154) or (peg.2967) or (peg.3473 and peg.3474 and peg.3475 and peg.3476 and peg.3477) or (peg.442).
- H2O [cytosol] + ATP [cytosol] + Spermidine [extracellular] -> ADP [cytosol] + Phosphate [cytosol] + H+ [cytosol] + Spermidine [cytosol]. Spermidine-ABC transport (EC 3.6.3.31), encoded by (peg.1108 and peg.1109 and peg.1110 and peg.1111 and peg.840 and peg.841 and peg.842 and peg.843) or (peg.1426 and peg.1427 and peg.1428 and peg.1429 and peg.840 and peg.841 and peg.842 and peg.843).
- Mn2+ [extracellular] + H+ [extracellular] -> Mn2+ [cytosol] + H+ [cytosol]. manganese transport in via proton symport (EC 2.A.55.-.-), encoded by peg.2365.
- Formate [extracellular] + H+ [extracellular] <-> Formate [cytosol] + H+ [cytosol]. formate transport in via proton symport, encoded by (peg.2461) or (peg.889).
- Formate [cytosol] + 3 H+ [cytosol] + Ubiquinone-8 [cytosol] -> CO2 [cytosol] + 2 H+ [extracellular] + Ubiquinol-8 [cytosol]. formate dehydrogenase (quinone-8: 2 protons) (EC 1.2.2.1), encoded by peg.1460 and peg.1462 and peg.1463 and peg.3812 and peg.3813 and peg.3814 and peg.3989.
- H2O + 3 H+ + Allophanate -> 2 CO2 + 2 NH3 in the cytosol. Urea-1-carboxylate amidohydrolase (EC 3.5.1.54), encoded by peg.703 and peg.704.
- H+ [extracellular] + Butyrate [extracellular] <-> H+ [cytosol] + Butyrate [cytosol]. butanoate transport in via proton symport, encoded by peg.2198.
- H2O [cytosol] + ATP [cytosol] + Molybdate [extracellular] -> ADP [cytosol] + Phosphate [cytosol] + H+ [cytosol] + Molybdate [cytosol]. molybdate transport via ABC system (EC 3.6.3.29, 3.A.1.8.-), encoded by peg.749 and peg.750 and peg.751.
- H+ [extracellular] + Glucuronate [extracellular] <-> H+ [cytosol] + Glucuronate [cytosol]. glucuronate transport in via proton symport (EC 2.A.1.14.-), encoded by peg.3040.
- H2O [cytosol] + ATP [cytosol] + Sulfoacetate [extracellular] -> ADP [cytosol] + Phosphate [cytosol] + H+ [cytosol] + Sulfoacetate [cytosol]. sulfoacetate transport via ABC system, encoded by peg.918 and peg.919 and peg.921.
- H+ [extracellular] + Guanosine [extracellular] <-> H+ [cytosol] + Guanosine [cytosol]. Guanosine ion-coupled transport, encoded by peg.2915.
- NAD + (S)-3-Hydroxyhexadecanoyl-CoA <-> NADH + H+ + 3-Oxopalmitoyl-CoA in the cytosol. (S)-3-Hydroxyhexadecanoyl-CoA:NAD+ oxidoreductase (EC 1.1.1.35), encoded by (peg.2314) or (peg.3772).
- H+ [extracellular] + D-Serine [extracellular] <-> H+ [cytosol] + D-Serine [cytosol]. D-serine transport in/out via proton symport (EC 2.A.3.1.-), encoded by peg.4118.
- H2O [cytosol] + ATP [cytosol] + Zn2+ [extracellular] -> ADP [cytosol] + Phosphate [cytosol] + Zn2+ [cytosol] + H+ [cytosol]. Zinc-ABC transport (EC 3.A.1.15.-, 7.2.2.s), encoded by peg.1841 and peg.1842 and peg.1843.
- H+ + Tartrate -> CO2 + Glycerate in the cytosol. (R,R)-Tartrate carboxy-lyase (EC 4.1.1.73), encoded by peg.1783.
- H+ [extracellular] + Uridine [extracellular] <-> H+ [cytosol] + Uridine [cytosol]. Uridine ion-coupled transport, encoded by (peg.2366) or (peg.2915).
- H2O [cytosol] + ATP [cytosol] + L-Glycerol 1-phosphate [extracellular] -> ADP [cytosol] + Phosphate [cytosol] + H+ [cytosol] + L-Glycerol 1-phosphate [cytosol]. sn-Glycerol ABC transport (EC 3.6.3.20, 7.6.2.j), encoded by peg.3383 and peg.3384 and peg.3385 and peg.3386.
- L-Lysine [extracellular] + H+ [extracellular] -> L-Lysine [cytosol] + H+ [cytosol]. L-lysine reversible transport via proton symport, encoded by peg.2131.
- H2O [cytosol] + ATP [cytosol] + L-Histidine [extracellular] -> ADP [cytosol] + Phosphate [cytosol] + H+ [cytosol] + L-Histidine [cytosol]. L-Histidine-ABC transport (EC 3.6.3.21), encoded by peg.2280 and peg.2281 and peg.2282 and peg.2283.
- H+ [extracellular] + K+ [cytosol] <-> H+ [cytosol] + K+ [extracellular]. potassium transport out via proton antiport (EC 2.A.37.-.-), encoded by (peg.1353) or (peg.3223) or (peg.3775).
- NAD + (S)-Hydroxyoctanoyl-CoA <-> NADH + H+ + 3-Oxooctanoyl-CoA in the cytosol. (S)-Hydroxyoctanoyl-CoA:NAD+ oxidoreductase (EC 1.1.1.35), encoded by (peg.2314) or (peg.3772).
- H2O + 4-Nitrophenyl phosphate -> Phosphate + H+ + PNP in the cytosol. 4-Nitrophenyl phosphate phosphohydrolase (EC 3.1.3.1), encoded by peg.380.
- ATP + CoA + H+ + fa4 -> PPi + AMP + fa4coa in the cytosol. FACOAL150(anteiso) (EC 6.2.1.3), encoded by (peg.1685) or (peg.1788).
- NAD + (3S)-3-Hydroxyadipyl-CoA <-> NADH + H+ + 3-Oxoadipyl-CoA in the cytosol. (S)-3-hydroxyacyl-CoA:NAD+ oxidoreductase (EC 1.1.1.35), encoded by (peg.2314) or (peg.3772).
- NAD + (S)-3-Hydroxydodecanoyl-CoA <-> NADH + H+ + 3-Oxododecanoyl-CoA in the cytosol. (S)-3-Hydroxydodecanoyl-CoA:NAD+ oxidoreductase (EC 1.1.1.35), encoded by (peg.2314) or (peg.3772).
- H2O [cytosol] + ATP [cytosol] + Cys-Gly [extracellular] -> ADP [cytosol] + Phosphate [cytosol] + H+ [cytosol] + Cys-Gly [cytosol]. Dipeptide transport via ABC system (cgly) (EC 3.6.3.23, 3.A.1.5.-), encoded by (peg.1230 and peg.1231 and peg.1232 and peg.1233 and peg.1234) or (peg.1470 and peg.1471 and peg.1472 and peg.1473 and peg.1474) or (peg.2153 and peg.2154) or (peg.2967) or (peg.3473 and peg.3474 and peg.3475 and peg.3476 and peg.3477) or (peg.442).
- Arsenate [cytosol] -> Arsenate [extracellular]. Arsenate transporter, encoded by (peg.2603) or (peg.3435).
- NAD + Tartrate <-> NADH + H+ + Oxaloglycolate in the cytosol. tartrate dehydrogenase (EC 1.1.1.93), encoded by peg.1783.
- NAD + meso-Tartrate <-> NADH + H+ + Oxaloglycolate in the cytosol. meso-Tartaric acid:NAD+ oxidoreductase (EC 1.1.1.93), encoded by peg.1783.
- 24 UDP-N-acetylglucosamine + Palmitoyllipoteichoic acid (n=24), linked, unsubstituted <-> 24 UDP + Palmitoyllipoteichoic acid (n=24), linked, N-acetyl-D-glucosamine in the cytosol. palmitoyl-lipoteichoic acid synthesis (n=24), linked, N-acetylglucosamine substituted (EC 2.7.8.-), encoded by peg.3713.
- 24 UDP-N-acetylglucosamine + Myristoyllipoteichoic acid (n=24), linked, unsubstituted <-> 24 UDP + Myristoyllipoteichoic acid (n=24), linked, N-acetyl-D-glucosamine in the cytosol. myristoyl-lipoteichoic acid synthesis (n=24), linked, N-acetylglucosamine substituted (EC 2.7.8.-), encoded by peg.3713.
- ATP + CoA + H+ + fa3 -> PPi + AMP + fa3coa in the cytosol. FACOAL150(ISO) (EC 6.2.1.3), encoded by (peg.1685) or (peg.1788).
- H+ [extracellular] + Thymidine [extracellular] <-> H+ [cytosol] + Thymidine [cytosol]. Thymidine ion-coupled transport, encoded by (peg.2366) or (peg.2915).
- 24 UDP-N-acetylglucosamine + Anteisoheptadecanoyllipoteichoic acid (n=24), linked, unsubstituted <-> 24 UDP + Anteisoheptadecanoyllipoteichoic acid (n=24), linked, N-acetyl-D-glucosamine in the cytosol. anteisoheptadecanoyl-lipoteichoic acid synthesis (n=24), linked, N-acetylglucosamine substituted (EC 2.7.8.-), encoded by peg.3713.
- Isopentenyldiphosphate + Farnesyldiphosphate -> PPi + Geranylgeranyl diphosphate in the cytosol. trans,trans-Farnesyl-diphosphate:isopentenyl-diphosphate (EC 2.5.1.29), encoded by peg.3130.
- Isopentenyldiphosphate + Geranylgeranyl diphosphate -> PPi + pendp in the cytosol. GGTT (EC 2.5.1.81), encoded by peg.3130.
- Isopentenyldiphosphate + pendp -> PPi + all-trans-Hexaprenyl diphosphate in the cytosol. PPTT (EC 2.5.1.33), encoded by peg.3130.
- Isopentenyldiphosphate + all-trans-Hexaprenyl diphosphate -> PPi + all-trans-Heptaprenyl diphosphate in the cytosol. trans-hexaprenyltranstransferase (EC 2.5.1.30), encoded by peg.3130.
- Isopentenyldiphosphate + all-trans-Heptaprenyl diphosphate -> PPi + Farnesylfarnesylgeraniol in the cytosol. rxn12008 (EC 2.5.1.-), encoded by peg.3130.
- H+ + 1-4-Dihydroxy-2-naphthoate + Farnesylfarnesylgeraniol -> CO2 + PPi + 2-Demethylmenaquinol 8 in the cytosol. 1,4-dihydroxy-2-naphthoate octaprenyltransferase (EC 2.5.1.74), encoded by peg.3849.
- K+ [extracellular] <-> K+ [cytosol]. Potassium uptake (EC 1.A.1.-.-), encoded by peg.461.
- H2O [cytosol] + ATP [cytosol] + ethanesulfonate [extracellular] -> ADP [cytosol] + Phosphate [cytosol] + H+ [cytosol] + ethanesulfonate [cytosol]. ethanesulfonate transport via ABC system, encoded by peg.918 and peg.919 and peg.921.
- H+ + H2CO3 <-> H2O + CO2 in the cytosol. Carbonic acid hydro-lyase (EC 4.2.1.1), encoded by peg.126.
- H2O + dUMP -> Phosphate + H+ + Deoxyuridine in the cytosol. 5'-nucleotidase (dUMP) (EC 3.1.3.5), encoded by (peg.2700) or (peg.4282) or (peg.476).
- H+ [extracellular] + Deoxyuridine [extracellular] <-> H+ [cytosol] + Deoxyuridine [cytosol]. deoxyuridine transport in via proton symport, encoded by (peg.2366) or (peg.2915).
- H2O [cytosol] + ATP [cytosol] + ala-L-glu-L [extracellular] -> ADP [cytosol] + Phosphate [cytosol] + H+ [cytosol] + ala-L-glu-L [cytosol]. Dipeptide transport via ABC system (ala-glu) (EC 3.A.1.5.-), encoded by (peg.1230 and peg.1231 and peg.1232 and peg.1233 and peg.1234) or (peg.1470 and peg.1471 and peg.1472 and peg.1473 and peg.1474) or (peg.2153 and peg.2154) or (peg.2967) or (peg.3473 and peg.3474 and peg.3475 and peg.3476 and peg.3477) or (peg.442).
- H2O [cytosol] + ATP [cytosol] + Gly-Gln [extracellular] -> ADP [cytosol] + Phosphate [cytosol] + H+ [cytosol] + Gly-Gln [cytosol]. Dipeptide transport via ABC system (gly-gln) (EC 3.6.3.23, 3.A.1.5.-), encoded by (peg.1230 and peg.1231 and peg.1232 and peg.1233 and peg.1234) or (peg.1470 and peg.1471 and peg.1472 and peg.1473 and peg.1474) or (peg.2153 and peg.2154) or (peg.2967) or (peg.3473 and peg.3474 and peg.3475 and peg.3476 and peg.3477) or (peg.442).
- H2O [cytosol] + ATP [cytosol] + 2-Amino-4-(methylthio)butyric acid [extracellular] -> ADP [cytosol] + Phosphate [cytosol] + 2-Amino-4-(methylthio)butyric acid [cytosol] + H+ [cytosol]. L-Methionine ABC transport (EC 3.6.3.22), encoded by peg.3597.
- H+ [extracellular] + L-Isoleucine [extracellular] <-> H+ [cytosol] + L-Isoleucine [cytosol]. Branched chain amino acid:H+ symporter (Isoleucine), encoded by peg.398.
- ATP + D-Ribulose <-> ADP + D-Ribulose5-phosphate in the cytosol. ATP:D-ribulose 5-phosphotransferase (EC 2.7.1.16), encoded by peg.64.
- 24 UDP-N-acetylglucosamine + Isotetradecanoyllipoteichoic acid (n=24), linked, unsubstituted <-> 24 UDP + Isotetradecanoyllipoteichoic acid (n=24), linked, N-acetyl-D-glucosamine in the cytosol. isotetradecanoyl-lipoteichoic acid synthesis (n=24), linked, N-acetylglucosamine substituted (EC 2.7.8.-), encoded by peg.3713.
- ATP + L-Lyxulose <-> ADP + L-Xylulose 1-phosphate in the cytosol. ATP:L-rhamnulose 1-phosphotransferase (EC 2.7.1.5), encoded by peg.3825.
- H2O [cytosol] + ATP [cytosol] + gly-asn-L [extracellular] -> ADP [cytosol] + Phosphate [cytosol] + H+ [cytosol] + gly-asn-L [cytosol]. Dipeptide transport via ABC system (gly-asn) (EC 3.A.1.5.-), encoded by (peg.1230 and peg.1231 and peg.1232 and peg.1233 and peg.1234) or (peg.1470 and peg.1471 and peg.1472 and peg.1473 and peg.1474) or (peg.2153 and peg.2154) or (peg.2967) or (peg.3473 and peg.3474 and peg.3475 and peg.3476 and peg.3477) or (peg.442).
- NAD + (S)-Hydroxydecanoyl-CoA <-> NADH + H+ + 3-Oxodecanoyl-CoA in the cytosol. (S)-Hydroxydecanoyl-CoA:NAD+ oxidoreductase (EC 1.1.1.35), encoded by (peg.2314) or (peg.3772).
- H2O + NAD + alpha-Tolualdehyde <-> NADH + H+ + PACT in the cytosol. Phenylacetaldehyde:NAD+ oxidoreductase (EC 1.2.1.5), encoded by peg.1375.
- ATP + CoA + PACT -> PPi + AMP + Phenylacetyl-CoA in the cytosol. Phenylacetate:CoA ligase (EC 6.2.1.30), encoded by peg.1388.
- ATP + CoA + H+ + fa12 -> PPi + AMP + fa12coa in the cytosol. FACOAL170(anteiso) (EC 6.2.1.3), encoded by (peg.1685) or (peg.1788).
- H2O [cytosol] + ATP [cytosol] + Cd2+ [cytosol] -> ADP [cytosol] + Phosphate [cytosol] + H+ [cytosol] + Cd2+ [extracellular]. cadmium transport out via ABC system (EC 3.6.3.3, 3.6.3.46, 3.A.3.-.-), encoded by (peg.3402) or (peg.480).
- H2O [cytosol] + ATP [cytosol] + Amylotriose [extracellular] -> ADP [cytosol] + Phosphate [cytosol] + H+ [cytosol] + Amylotriose [cytosol]. Maltotriose transport via ABC system (EC 3.6.3.18), encoded by peg.3941 and peg.3942 and peg.3943 and peg.3944 and peg.3945.
- Ca2+ [cytosol] + H+ [extracellular] <-> Ca2+ [extracellular] + H+ [cytosol]. calcium transport in/out via proton antiporter (EC 2.A.19.-.-), encoded by peg.1205.
- H+ [extracellular] + Cytosine [extracellular] <-> H+ [cytosol] + Cytosine [cytosol]. cytosine transport in via proton symport, encoded by peg.333.
- S-Dihydroorotate + Ubiquinone-8 -> Orotate + Ubiquinol-8 in the cytosol. dihydoorotic acid dehydrogenase (quinone8) (EC 1.3.3.1), encoded by peg.930.
- H2O + O2 + Tyramine -> NH3 + H2O2 + 4-Hydroxyphenylacetaldehyde in the cytosol. Tyramine:oxygen oxidoreductase(deaminating)(flavin-containing) (EC 1.4.3.4), encoded by peg.1376.
- H+ [extracellular] + 2-keto-3-deoxygluconate [extracellular] <-> H+ [cytosol] + 2-keto-3-deoxygluconate [cytosol]. 2-dehydro-3-deoxy-D-gluconate transport via proton symport, reversible, encoded by peg.3830.
- fe3 [extracellular] -> fe3 [cytosol]. FE3t4, encoded by peg.1006 and peg.1007.
- H2O [cytosol] + ATP [cytosol] + L-Methionine S-oxide [extracellular] -> ADP [cytosol] + Phosphate [cytosol] + H+ [cytosol] + L-Methionine S-oxide [cytosol]. L-methionine S-oxide transport via ABC system, encoded by peg.3597.
- FADH2 + Ubiquinone-8 -> FAD + Ubiquinol-8 in the cytosol. succinate dehyrdogenase, encoded by (peg.4066 and peg.4067) or (peg.713 and peg.714 and peg.715 and peg.716).
- (S)-Hydroxyhexanoyl-CoA <-> H2O + (2E)-Hexenoyl-CoA in the cytosol. (S)-Hydroxyhexanoyl-CoA hydro-lyase (EC 4.2.1.17), encoded by (peg.2314) or (peg.3772).
- NADH + H+ + (2E)-Hexenoyl-CoA -> NAD + Hexanoyl-CoA in the cytosol. acyl-CoA dehydrogenase (hexanoyl-CoA) (EC 1.3.99.3), encoded by peg.216.
- NAD + NADPH <-> NADH + NADP in the cytosol. NADPH:NAD+ oxidoreductase (B-specific) (EC 1.6.1.1), encoded by (peg.1588 and peg.1589) or (peg.3882).
- ATP + CoA + Propionate <-> ADP + Phosphate + Propionyl-CoA in the cytosol. Propanoate:CoA ligase (ADP-forming) (EC 6.2.1.13), encoded by peg.332 and peg.3979.
- H2O [cytosol] + ATP [cytosol] + gly-asp-L [extracellular] -> ADP [cytosol] + Phosphate [cytosol] + H+ [cytosol] + gly-asp-L [cytosol]. Dipeptide transport via ABC system (gly-asp) (EC 3.6.3.23), encoded by (peg.1230 and peg.1231 and peg.1232 and peg.1233 and peg.1234) or (peg.1470 and peg.1471 and peg.1472 and peg.1473 and peg.1474) or (peg.2153 and peg.2154) or (peg.2967) or (peg.3473 and peg.3474 and peg.3475 and peg.3476 and peg.3477) or (peg.442).
- H2O [cytosol] + ATP [cytosol] + L-Cysteate [extracellular] -> ADP [cytosol] + Phosphate [cytosol] + H+ [cytosol] + L-Cysteate [cytosol]. cysteate transport via ABC system, encoded by peg.918 and peg.919 and peg.921.
- H2O [cytosol] + ATP [cytosol] + Hg2+ [cytosol] -> ADP [cytosol] + Phosphate [cytosol] + H+ [cytosol] + Hg2+ [extracellular]. Mercury (Hg+2) ABC transporter, encoded by (peg.3402) or (peg.480).
- H2O [cytosol] + ATP [cytosol] + Ferrichrome [extracellular] -> ADP [cytosol] + Phosphate [cytosol] + H+ [cytosol] + Ferrichrome [cytosol]. Ferrichrome ABC transport, encoded by peg.152 and peg.153 and peg.154.
- H2O [cytosol] + ATP [cytosol] + L-Arginine [extracellular] -> ADP [cytosol] + Phosphate [cytosol] + L-Arginine [cytosol] + H+ [cytosol]. L-Arginine-ABC transport (EC 3.6.3.21, 3.A.1.3.-), encoded by peg.846 and peg.847 and peg.848 and peg.850.
- L-Arginine [extracellular] + Ornithine [cytosol] <-> L-Arginine [cytosol] + Ornithine [extracellular]. arginine/ornithine antiporter, encoded by peg.1591.
- Ornithine [cytosol] + Putrescine [extracellular] <-> Ornithine [extracellular] + Putrescine [cytosol]. putrescine/ornithine antiporter, encoded by peg.682.
- H2O [cytosol] + ATP [cytosol] + Ornithine [extracellular] -> ADP [cytosol] + Phosphate [cytosol] + Ornithine [cytosol] + H+ [cytosol]. L-Ornithine-ABC transport (EC 3.6.3.21), encoded by peg.2284.
- 24 UDP-N-acetylglucosamine + Isoheptadecanoyllipoteichoic acid (n=24), linked, unsubstituted <-> 24 UDP + Isoheptadecanoyllipoteichoic acid (n=24), linked, N-acetyl-D-glucosamine in the cytosol. isoheptadecanoyl-lipoteichoic acid synthesis (n=24), linked, N-acetylglucosamine substituted (EC 2.7.8.-), encoded by peg.3713.
- H2O [cytosol] + ATP [cytosol] + butanesulfonate [extracellular] -> ADP [cytosol] + Phosphate [cytosol] + H+ [cytosol] + butanesulfonate [cytosol]. butanesulfonate transport via ABC system, encoded by peg.918 and peg.919 and peg.921.
- 2 Phosphate [cytosol] + L-Fucose 1-phosphate [extracellular] <-> 2 Phosphate [extracellular] + L-Fucose 1-phosphate [cytosol]. Fucose 1-phosphate transport via phosphate antiport, encoded by peg.3603.
- ATP + GTP <-> AMP + Guanosine 5'-triphosphate,3'-diphosphate in the cytosol. ATP:GTP 3'-pyrophosphotransferase (EC 2.7.6.5), encoded by peg.3586.
- H2O + Guanosine 5'-triphosphate,3'-diphosphate -> Phosphate + H+ + Guanosine 3',5'-bis(diphosphate) in the cytosol. Guanosine 3'-diphosphate 5'-triphosphate 5'-phosphohydrolase (EC 3.6.1.11), encoded by peg.3707.
- H2O + Guanosine 3',5'-bis(diphosphate) -> PPi + GDP in the cytosol. Guanosine-3',5'-bis(diphosphate) 3'-pyrophosphohydrolase (EC 3.1.7.2), encoded by peg.3586.
- H+ [extracellular] + D-Mucic acid [extracellular] <-> H+ [cytosol] + D-Mucic acid [cytosol]. galactarate transport in via proton symport (EC 2.A.3.1.-), encoded by (peg.2745) or (peg.3072).
- H2O [cytosol] + ATP [cytosol] + hexanesulfonate [extracellular] -> ADP [cytosol] + Phosphate [cytosol] + H+ [cytosol] + hexanesulfonate [cytosol]. hexanesulfonate transport via ABC system, encoded by peg.918 and peg.919 and peg.921.
- H+ [extracellular] + D-Galacturonate [extracellular] <-> H+ [cytosol] + D-Galacturonate [cytosol]. galacturonate transport in via proton symport (EC 2.A.1.14.-), encoded by peg.3040.
- H+ [extracellular] + L-Lactate [extracellular] <-> H+ [cytosol] + L-Lactate [cytosol]. L-lactate reversible transport via proton symport, encoded by peg.3539.
- NADP + Protein dithiol <-> NADPH + H+ + Protein disulfide in the cytosol. NADPH:protein-disulfide oxidoreductase (EC 1.8.1.8), encoded by peg.4047.
- ATP + NH3 + Undecaprenyl-diphospho-N-acetylmuramoyl-(N-acetylglucosamine)-L-alanyl-D-glutamyl-L-lysyl-D-alanyl-D-alanine -> ADP + Phosphate + H+ + Undecaprenyl-diphospho-N-acetylmuramoyl-(N-acetylglucosamine)-L-alanyl-D-glutaminyl-L-lysyl-D-alanyl-D-alanine in the cytosol. Undecaprenyl-diphospho-N-acetylmuramoyl-(N-acetylglucosamine)- (EC 6.3.1.2), encoded by peg.3790.
- H2O [cytosol] + ATP [cytosol] + L-alanylglycine [extracellular] -> ADP [cytosol] + Phosphate [cytosol] + H+ [cytosol] + L-alanylglycine [cytosol]. Dipeptide transport via ABC system (ala-gly) (EC 3.6.3.23, 3.A.1.5.-), encoded by (peg.1230 and peg.1231 and peg.1232 and peg.1233 and peg.1234) or (peg.1470 and peg.1471 and peg.1472 and peg.1473 and peg.1474) or (peg.2153 and peg.2154) or (peg.2967) or (peg.3473 and peg.3474 and peg.3475 and peg.3476 and peg.3477) or (peg.442).
- H2O [cytosol] + ATP [cytosol] + MOPS [extracellular] -> ADP [cytosol] + Phosphate [cytosol] + H+ [cytosol] + MOPS [cytosol]. MOPS transport via ABC system, encoded by peg.918 and peg.919 and peg.921.
- Phosphate + N-Ribosylnicotinamide <-> Nicotinamide + Ribose 1-phosphate in the cytosol. N-Ribosylnicotinamide:orthophosphate ribosyltransferase (EC 2.4.2.1), encoded by peg.4292.
- Phosphate + Nicotinate D-ribonucleoside <-> Niacin + Ribose 1-phosphate in the cytosol. Nicotinate D-ribonucleoside:orthophosphate ribosyltransferase (EC 2.4.2.1), encoded by peg.4292.
- (S)-Hydroxydecanoyl-CoA <-> H2O + (2E)-Decenoyl-CoA in the cytosol. (S)-Hydroxydecanoyl-CoA hydro-lyase (EC 4.2.1.17), encoded by (peg.2314) or (peg.3772).
- NADH + H+ + (2E)-Decenoyl-CoA -> NAD + Decanoyl-CoA in the cytosol. acyl-CoA dehydrogenase (decanoyl-CoA) (EC 1.3.99.3), encoded by peg.216.
- H2O + 4-(Phosphonooxy)-threonine -> Phosphate + H+ + 4-Hydroxy-L-threonine in the cytosol. O-Phospho-4-hydroxy-L-threonine phospho-lyase (adding water) (EC 4.2.3.1), encoded by peg.4.
- H2O [cytosol] + ATP [cytosol] + Galactose [extracellular] -> ADP [cytosol] + Phosphate [cytosol] + H+ [cytosol] + Galactose [cytosol]. D-Galactose ABC transport, encoded by peg.2123 and peg.2124 and peg.2125.
- Carnitine [extracellular] + gamma-butyrobetaine_C7H15NO2 [cytosol] <-> Carnitine [cytosol] + gamma-butyrobetaine_C7H15NO2 [extracellular]. Carnitine/butyrobetaine antiporter, encoded by peg.41.
- H2O [cytosol] + ATP [cytosol] + Cbl [extracellular] -> ADP [cytosol] + Phosphate [cytosol] + H+ [cytosol] + Cbl [cytosol]. Cob(1)alamin transport via ABC system (EC 3.6.3.33), encoded by peg.159 and peg.1693 and peg.1695 and peg.3886.
- H+ [extracellular] + Deoxyinosine [extracellular] <-> H+ [cytosol] + Deoxyinosine [cytosol]. deoxyinosine transport in via proton symport, encoded by (peg.2366) or (peg.2915).
- 0.5 O2 [cytosol] + 2.5 H+ [cytosol] + Ubiquinol-8 [cytosol] -> H2O [cytosol] + 2.5 H+ [extracellular] + Ubiquinone-8 [cytosol]. cytochrome oxidase bo3 (ubiquinol-8: 2.5 protons), encoded by (peg.426 and peg.427 and peg.428 and peg.429 and peg.725) or (peg.725 and peg.726 and peg.962 and peg.963).
- alpha-Amino-beta-(3-indolyl)-propionic acid [extracellular] + H+ [extracellular] <-> alpha-Amino-beta-(3-indolyl)-propionic acid [cytosol] + H+ [cytosol]. L-tryptophan transport in via proton symport (EC 2.A.3.1.-), encoded by peg.3646.
- H+ [extracellular] + Cyanate [extracellular] <-> H+ [cytosol] + Cyanate [cytosol]. Cyanate transport via proton symport, encoded by peg.338.
- H2O + Cyanate -> Carbamate in the cytosol. carbamate hydro-lyase (EC 4.2.1.104), encoded by peg.337.
- 2 H+ + Carbamate <-> CO2 + NH3 in the cytosol. carbamate hydro-lyase (EC 4.2.1.104), spontaneous (no gene).
- H2O [cytosol] + ATP [cytosol] + H2S2O3 [extracellular] -> ADP [cytosol] + Phosphate [cytosol] + H+ [cytosol] + H2S2O3 [cytosol]. Thiosulfate-ABC transport (EC 3.6.3.25, 7.3.2.d), encoded by peg.2390 and peg.2393.
- H+ [extracellular] + L-Idonate [extracellular] <-> H+ [cytosol] + L-Idonate [cytosol]. L-idonate transport via proton symport, reversible (EC 3.6.3.-), encoded by peg.4175.
- H2O [cytosol] + ATP [cytosol] + Gly-Met [extracellular] -> ADP [cytosol] + Phosphate [cytosol] + H+ [cytosol] + Gly-Met [cytosol]. Dipeptide transport via ABC system (gly-met) (EC 3.6.3.23, 3.A.1.5.-), encoded by (peg.1230 and peg.1231 and peg.1232 and peg.1233 and peg.1234) or (peg.1470 and peg.1471 and peg.1472 and peg.1473 and peg.1474) or (peg.2153 and peg.2154) or (peg.2967) or (peg.3473 and peg.3474 and peg.3475 and peg.3476 and peg.3477) or (peg.442).
- H+ [extracellular] + Uracil [extracellular] <-> H+ [cytosol] + Uracil [cytosol]. Uracil ion-coupled transport (EC 2.A.40.-.-), encoded by peg.2466.
- H+ [extracellular] + LACT [extracellular] <-> H+ [cytosol] + LACT [cytosol]. Lactose transport via proton symport, encoded by peg.340.
- 0.7706 ATP + 0.9496 GTP + 0.5853 CTP + 0.6331 UTP <-> 2.9386 PPi + mRNA in the cytosol. mRNA synthesis, encoded by peg.2537 and peg.2574 and peg.3004 and peg.3114 and peg.3229 and peg.3640 and peg.3899 and peg.3900.
- NAD + (S)-Hydroxyhexanoyl-CoA <-> NADH + H+ + 3-Oxohexanoyl-CoA in the cytosol. (S)-Hydroxyhexanoyl-CoA:NAD+ oxidoreductase (EC 1.1.1.35), encoded by (peg.2314) or (peg.3772).
- H+ [extracellular] + Deoxyadenosine [extracellular] <-> H+ [cytosol] + Deoxyadenosine [cytosol]. DADNt2, encoded by peg.2366 and peg.2915.
- H+ [extracellular] + D-Galactonate [extracellular] <-> H+ [cytosol] + D-Galactonate [cytosol]. D-galactonate transport via proton symport, reversible, encoded by (peg.3627) or (peg.4267).
- H2O [cytosol] + ATP [cytosol] + Ala-His [extracellular] -> ADP [cytosol] + Phosphate [cytosol] + H+ [cytosol] + Ala-His [cytosol]. Dipeptide transport via ABC system (ala-his) (EC 3.6.3.23, 3.A.1.5.-), encoded by (peg.1230 and peg.1231 and peg.1232 and peg.1233 and peg.1234) or (peg.1470 and peg.1471 and peg.1472 and peg.1473 and peg.1474) or (peg.2153 and peg.2154) or (peg.2967) or (peg.3473 and peg.3474 and peg.3475 and peg.3476 and peg.3477) or (peg.442).